A KEGG organism pathway
Organism: Leptolyngbya sp. O-77 (Prokaryotes > Bacteria > Cyanobacteriota > Leptolyngbya)
Derived from the reference map by orthology, which does not show that the pathway is active here.

[Reaction sequence 1]
(1) L-Aspartate => 4-Phospho-L-aspartate. ATP + L-Aspartate <=> ADP + 4-Phospho-L-aspartate (R00480, EC 2.7.2.4). Catalysed by aspartate kinase: ask (O77CONTIG1_03516).
(2) 4-Phospho-L-aspartate => L-Aspartate 4-semialdehyde. L-Aspartate 4-semialdehyde + Orthophosphate + NADP+ <=> 4-Phospho-L-aspartate + NADPH + H+ (R02291, EC 1.2.1.11). Catalysed by aspartate-semialdehyde dehydrogenase: asd (O77CONTIG1_03713).
(3) L-Aspartate 4-semialdehyde => (2S,4S)-4-Hydroxy-2,3,4,5-tetrahydrodipicolinate. L-Aspartate 4-semialdehyde + Pyruvate <=> (2S,4S)-4-Hydroxy-2,3,4,5-tetrahydrodipicolinate + H2O (R10147, EC 4.3.3.7). Catalysed by 4-hydroxy-tetrahydrodipicolinate synthase: dapA (O77CONTIG1_03712).
(4) (2S,4S)-4-Hydroxy-2,3,4,5-tetrahydrodipicolinate => 2,3,4,5-Tetrahydrodipicolinate. 2,3,4,5-Tetrahydrodipicolinate + NAD+ + H2O <=> (2S,4S)-4-Hydroxy-2,3,4,5-tetrahydrodipicolinate + NADH + H+ (R04198, EC 1.17.1.8). Catalysed by 4-hydroxy-tetrahydrodipicolinate reductase: dapB (O77CONTIG1_02114). Alternatively: 2,3,4,5-Tetrahydrodipicolinate + NADP+ + H2O <=> (2S,4S)-4-Hydroxy-2,3,4,5-tetrahydrodipicolinate + NADPH + H+ (R04199, EC 1.17.1.8). Catalysed by 4-hydroxy-tetrahydrodipicolinate reductase: dapB.
(5) 2,3,4,5-Tetrahydrodipicolinate <=> LL-2,6-Diaminoheptanedioate. LL-2,6-Diaminoheptanedioate + 2-Oxoglutarate <=> 2,3,4,5-Tetrahydrodipicolinate + L-Glutamate + H2O (R07613, EC 2.6.1.83). Catalysed by LL-diaminopimelate aminotransferase: dapL_1 (O77CONTIG1_00112), dapL_3 (O77CONTIG1_04156).
(6) LL-2,6-Diaminoheptanedioate <=> meso-2,6-Diaminoheptanedioate (R02735, EC 5.1.1.7). Catalysed by diaminopimelate epimerase: dapF2 (O77CONTIG1_02159).
(7) meso-2,6-Diaminoheptanedioate => L-Lysine. meso-2,6-Diaminoheptanedioate <=> L-Lysine + CO2 (R00451, EC 4.1.1.20). Catalysed by diaminopimelate decarboxylase: lysA_1 (O77CONTIG1_00701), lysA_2 (O77CONTIG1_02864).

[Further reactions]
  N-Succinyl-2-L-amino-6-oxoheptanedioate <=> N-Succinyl-LL-2,6-diaminoheptanedioate. N-Succinyl-LL-2,6-diaminoheptanedioate + 2-Oxoglutarate <=> N-Succinyl-2-L-amino-6-oxoheptanedioate + L-Glutamate (R04475, EC 2.6.1.17). Catalysed by acetylornithine/N-succinyldiaminopimelate aminotransferase: argD (O77CONTIG1_04332).
  meso-2,6-Diaminoheptanedioate => UDP-N-acetylmuramoyl-L-alanyl-gamma-D-glutamyl-meso-2,6-diaminopimelate. ATP + UDP-N-acetylmuramoyl-L-alanyl-D-glutamate + meso-2,6-Diaminoheptanedioate <=> ADP + Orthophosphate + UDP-N-acetylmuramoyl-L-alanyl-gamma-D-glutamyl-meso-2,6-diaminopimelate (R02788, EC 6.3.2.13). Catalysed by UDP-N-acetylmuramoyl-L-alanyl-D-glutamate--2,6-diaminopimelate ligase: murE (O77CONTIG1_00356).
  UDP-N-acetylmuramoyl-L-alanyl-gamma-D-glutamyl-meso-2,6-diaminopimelate => UDP-N-acetylmuramoyl-L-alanyl-D-glutamyl-6-carboxy-L-lysyl-D-alanyl-D-alanine. ATP + UDP-N-acetylmuramoyl-L-alanyl-gamma-D-glutamyl-meso-2,6-diaminopimelate + D-Alanyl-D-alanine <=> ADP + Orthophosphate + UDP-N-acetylmuramoyl-L-alanyl-D-glutamyl-6-carboxy-L-lysyl-D-alanyl-D-alanine (R04617, EC 6.3.2.10). Catalysed by UDP-N-acetylmuramoyl-tripeptide--D-alanyl-D-alanine ligase: murF (O77CONTIG1_02390).
  L-Homoserine <=> L-Aspartate 4-semialdehyde. L-Homoserine + NAD+ <=> L-Aspartate 4-semialdehyde + NADH + H+ (R01773, EC 1.1.1.3). Catalysed by homoserine dehydrogenase: hom (O77CONTIG1_03902).
  L-Homoserine <=> L-Aspartate 4-semialdehyde. L-Homoserine + NADP+ <=> L-Aspartate 4-semialdehyde + NADPH + H+ (R01775, EC 1.1.1.3). Catalysed by homoserine dehydrogenase: hom.

The pathway described above: Lysine biosynthesis - Leptolyngbya sp. O-77
KEGG pathway let00300
Class: Metabolism > Amino acid metabolism

[Modules complete in this genome]
  Lysine biosynthesis, DAP aminotransferase pathway, aspartate => lysine (M00527)
